Phosphatidylcholine Biosynthesis PC(22:5(4Z,7Z,10Z,13Z,16Z)/20:2(11Z,14Z)) (SMP0014925, PW015796)

Organism: Homo sapiens
Category: Metabolic

Reactions:
1. Ethanolamine + Adenosine triphosphate => Adenosine diphosphate + Hydrogen Ion + O-Phosphoethanolamine; catalysed by Choline kinase alpha (CHKA); EC 2.7.1.82
2. Cytidine triphosphate + O-Phosphoethanolamine => CDP-Ethanolamine + Pyrophosphate; catalysed by Ethanolamine-phosphate cytidylyltransferase (PCYT2); EC 2.7.7.14
3. CDP-Ethanolamine + DG(22:5(4Z,7Z,10Z,13Z,16Z)/20:2(11Z,14Z)/0:0) => Cytidine monophosphate + PE(22:5(4Z,7Z,10Z,13Z,16Z)/20:2(11Z,14Z)); catalysed by Choline/ethanolaminephosphotransferase 1 (CEPT1)
4. PE(22:5(4Z,7Z,10Z,13Z,16Z)/20:2(11Z,14Z)) + S-Adenosylmethionine => S-Adenosylhomocysteine + PE-NMe(22:5(4Z,7Z,10Z,13Z,16Z)/20:2(11Z,14Z)); catalysed by Phosphatidylethanolamine N-methyltransferase (PEMT)
5. PE-NMe(22:5(4Z,7Z,10Z,13Z,16Z)/20:2(11Z,14Z)) + S-Adenosylmethionine => S-Adenosylhomocysteine + PE-NMe2(22:5(4Z,7Z,10Z,13Z,16Z)/20:2(11Z,14Z)); catalysed by Phosphatidylethanolamine N-methyltransferase (PEMT); EC 2.1.1.71
6. PE-NMe2(22:5(4Z,7Z,10Z,13Z,16Z)/20:2(11Z,14Z)) + S-Adenosylmethionine => S-Adenosylhomocysteine + PC(22:5(4Z,7Z,10Z,13Z,16Z)/20:2(11Z,14Z)); catalysed by Phosphatidylethanolamine N-methyltransferase (PEMT); EC 2.1.1.71
7. Choline + Adenosine triphosphate => Adenosine diphosphate + Phosphorylcholine; catalysed by Choline kinase alpha (CHKA)
8. Cytidine triphosphate + Phosphorylcholine => CDP-Choline + Pyrophosphate; catalysed by Choline-phosphate cytidylyltransferase A (PCYT1A); EC 2.7.7.15
9. DG(22:5(4Z,7Z,10Z,13Z,16Z)/20:2(11Z,14Z)/0:0) + CDP-Choline => Cytidine monophosphate + Hydrogen Ion + PC(22:5(4Z,7Z,10Z,13Z,16Z)/20:2(11Z,14Z)); catalysed by Choline/ethanolaminephosphotransferase 1 (CEPT1)
10. PS(22:5(4Z,7Z,10Z,13Z,16Z)/20:2(11Z,14Z)) => PE(22:5(4Z,7Z,10Z,13Z,16Z)/20:2(11Z,14Z)) + Carbon dioxide; catalysed by Phosphatidylserine decarboxylase proenzyme (PISD)

Proteins:
Phosphatidylethanolamine N-methyltransferase (PEMT, Q9UBM1); Phosphatidylserine decarboxylase proenzyme (PISD, Q9UG56); Ethanolamine-phosphate cytidylyltransferase (PCYT2, Q99447); Choline/ethanolaminephosphotransferase 1 (CEPT1, Q9Y6K0); Choline kinase alpha (CHKA, P35790); Choline-phosphate cytidylyltransferase A (PCYT1A, P49585)

Metabolites:
Adenosine diphosphate; Adenosine triphosphate; CDP-Choline; CDP-Ethanolamine; Carbon dioxide; Choline; Cytidine monophosphate; Cytidine triphosphate; DG(22:5(4Z,7Z,10Z,13Z,16Z)/20:2(11Z,14Z)/0:0); Ethanolamine; Hydrogen Ion; O-Phosphoethanolamine; PC(22:5(4Z,7Z,10Z,13Z,16Z)/20:2(11Z,14Z)); PE(22:5(4Z,7Z,10Z,13Z,16Z)/20:2(11Z,14Z)); PE-NMe(22:5(4Z,7Z,10Z,13Z,16Z)/20:2(11Z,14Z)); PE-NMe2(22:5(4Z,7Z,10Z,13Z,16Z)/20:2(11Z,14Z)); PS(22:5(4Z,7Z,10Z,13Z,16Z)/20:2(11Z,14Z)); Phosphorylcholine; Pyrophosphate; S-Adenosylhomocysteine; S-Adenosylmethionine

Description:
Phosphatidylcholines (PC) are a class of phospholipids that incorporate a phosphocholine headgroup into a diacylglycerol backbone. They are the most abundant phospholipid in eukaryotic cell membranes and has both structural and signalling roles. In eukaryotes, there exist two phosphatidylcholine biosynthesis pathways: the Kennedy pathway and the methylation pathway. The Kennedy pathway begins with the direct phosphorylation of free choline into phosphocholine followed by conversion into CDP-choline and subsequently phosphatidylcholine. It is the major synthesis route in animals. The methylation pathway involves the 3 successive methylations of phosphatidylethanolamine to form phosphatidylcholine. The first reaction of the Kennedy pathway involves the cytosol-localized enzyme choline/ethanolamine kinase catalyzing the conversion of choline into phosphocholine. Second, choline-phosphate cytidylyltransferase, localized to the endoplasmic reticulum membrane, catalyzes the conversion of phosphocholine to CDP-choline. Last, choline/ethanolaminephosphotransferase catalyzes phosphatidylcholine biosynthesis from CDP-choline. It requires either magnesium or manganese ions as cofactors. A parallel Kennedy pathway forms phosphatidylethanolamine from ethanolamine - the only difference being a different enzyme, ethanolamine-phosphate cytidylyltransferase, catalyzing the second step. Phosphatidylethanolamine is also synthesized from phosphatidylserine in the mitochondrial membrane by phosphatidylserine decarboxylase. Phosphatidylethanolamine funnels into the methylation pathway in which phosphatidylethanolamine N-methyltransferase (PEMT) then catalyzes three sequential N-methylation steps to convert phosphatidylethanolamine to phosphatidylcholine. PEMT uses S-adenosyl-L-methionine as a methyl donor.

References:
PMID 19915674, PMID 22791820, PMID 10893425, PMID 24387990, PMID 24387991, PMID 7918629, PMID 9083101, PMID 14702039